# Metabolic pathways - Salmonella enterica subsp. enterica serovar Typhi Ty2 (part 2 of 9)
KEGG pathway stt01100
Organism: Salmonella enterica subsp. enterica serovar Typhi Ty2 (Prokaryotes > Bacteria > Enterobacteria > Salmonella)
Projected from a reference pathway through KEGG orthologs, so not all of it need apply to this organism.

Citrate cycle (TCA cycle, Krebs cycle) (module M00009, complete in this genome):
(7) Succinyl-CoA <=> Succinate. ATP + Succinate + CoA <=> ADP + Orthophosphate + Succinyl-CoA (R00405, EC 6.2.1.5). Catalysed by succinyl-CoA synthetase alpha subunit: sucD (t2137); succinyl-CoA synthetase beta subunit: sucC (t2138).
(8) Succinate <=> Fumarate. Quinone + Succinate <=> Hydroquinone + Fumarate (R02164, EC 1.3.5.1). Catalysed by succinate dehydrogenase flavoprotein subunit: sdhA (t2142); succinate dehydrogenase iron-sulfur subunit: sdhB (t2141); succinate dehydrogenase cytochrome b subunit: sdhC (t2144); succinate dehydrogenase membrane anchor subunit: sdhD (t2143); succinate dehydrogenase flavoprotein subunit: frdA (t4395); succinate dehydrogenase iron-sulfur subunit: frdB (t4394); succinate dehydrogenase subunit C: frdC (t4393); succinate dehydrogenase subunit D: frdD (t4392).
(9) Fumarate <=> (S)-Malate. (S)-Malate <=> Fumarate + H2O (R01082, EC 4.2.1.2). Catalysed by fumarate hydratase D: ydhZ (t1256); fumarate hydratase, class I: fumA (t1336), fumB (t4207); fumarate hydratase, class II: fumC (t1337).
(10) (S)-Malate <=> Oxaloacetate. (S)-Malate + NAD+ <=> Oxaloacetate + NADH + H+ (R00342, EC 1.1.1.37). Catalysed by malate dehydrogenase: mdh (t3274).

Valine/isoleucine biosynthesis, pyruvate => valine / 2-oxobutanoate => isoleucine (module M00019, complete in this genome):
(1) Pyruvate <=> (S)-2-Acetolactate. (S)-2-Acetolactate + CO2 <=> 2 Pyruvate (R00226, EC 2.2.1.6). Catalysed by acetolactate synthase I/II/III large subunit: ilvI (t0120), ilvG (t3397), ilvB (t3722); acetolactate synthase I/III small subunit: ilvH (t0121), ilvN (t3723); acetolactate synthase II small subunit: ilvM (t3396).
(2) (S)-2-Acetolactate <=> 3-Hydroxy-3-methyl-2-oxobutanoic acid (R05071, EC 1.1.1.86). Catalysed by ketol-acid reductoisomerase: ilvC (t3389).
(3) 3-Hydroxy-3-methyl-2-oxobutanoic acid => (R)-2,3-Dihydroxy-3-methylbutanoate. (R)-2,3-Dihydroxy-3-methylbutanoate + NADP+ <=> 3-Hydroxy-3-methyl-2-oxobutanoic acid + NADPH + H+ (R04440, EC 1.1.1.86). Catalysed by ketol-acid reductoisomerase: ilvC.
  Alternative to steps 2-3: (S)-2-Acetolactate => (R)-2,3-Dihydroxy-3-methylbutanoate. (R)-2,3-Dihydroxy-3-methylbutanoate + NADP+ <=> (S)-2-Acetolactate + NADPH + H+ (R04439, EC 1.1.1.86). Catalysed by ketol-acid reductoisomerase: ilvC.
(4) (R)-2,3-Dihydroxy-3-methylbutanoate <=> 3-Methyl-2-oxobutanoic acid. (R)-2,3-Dihydroxy-3-methylbutanoate <=> 3-Methyl-2-oxobutanoic acid + H2O (R04441, EC 4.2.1.9). Catalysed by dihydroxy-acid dehydratase: ilvD (t3394).
(5) 3-Methyl-2-oxobutanoic acid <=> L-Valine. L-Valine + 2-Oxoglutarate <=> 3-Methyl-2-oxobutanoic acid + L-Glutamate (R01214, EC 2.6.1.42). Catalysed by branched-chain amino acid aminotransferase: ilvE (t3395).
(6) New starting compound: 2-Oxobutanoate <=> (S)-2-Aceto-2-hydroxybutanoate. Pyruvate + 2-Oxobutanoate <=> (S)-2-Aceto-2-hydroxybutanoate + CO2 (R08648, EC 2.2.1.6). Catalysed by acetolactate synthase I/II/III large subunit: ilvI, ilvG, ilvB; acetolactate synthase I/III small subunit: ilvH, ilvN; acetolactate synthase II small subunit: ilvM.
(7) (S)-2-Aceto-2-hydroxybutanoate <=> (R)-3-Hydroxy-3-methyl-2-oxopentanoate (R05069, EC 1.1.1.86). Catalysed by ketol-acid reductoisomerase: ilvC.
(8) (R)-3-Hydroxy-3-methyl-2-oxopentanoate => (R)-2,3-Dihydroxy-3-methylpentanoate. (R)-2,3-Dihydroxy-3-methylpentanoate + NADP+ <=> (R)-3-Hydroxy-3-methyl-2-oxopentanoate + NADPH + H+ (R05068, EC 1.1.1.86). Catalysed by ketol-acid reductoisomerase: ilvC.
(9) (R)-2,3-Dihydroxy-3-methylpentanoate <=> (S)-3-Methyl-2-oxopentanoic acid. (R)-2,3-Dihydroxy-3-methylpentanoate <=> (S)-3-Methyl-2-oxopentanoic acid + H2O (R05070, EC 4.2.1.9). Catalysed by dihydroxy-acid dehydratase: ilvD.
(10) (S)-3-Methyl-2-oxopentanoic acid <=> L-Isoleucine. L-Isoleucine + 2-Oxoglutarate <=> (S)-3-Methyl-2-oxopentanoic acid + L-Glutamate (R02199, EC 2.6.1.42). Catalysed by branched-chain amino acid aminotransferase: ilvE.

Heme biosynthesis, plants and bacteria, glutamate => heme (module M00121, complete in this genome):
(1) L-Glutamate <=> L-Glutamyl-tRNA(Glu). tRNA(Glu) + L-Glutamate + ATP <=> L-Glutamyl-tRNA(Glu) + Diphosphate + AMP (R05578, EC 6.1.1.17). Catalysed by glutamyl-tRNA synthetase: gltX (t0442).
(2) L-Glutamyl-tRNA(Glu) <=> (S)-4-Amino-5-oxopentanoate. L-Glutamyl-tRNA(Glu) + NADPH + H+ <=> (S)-4-Amino-5-oxopentanoate + tRNA(Glu) + NADP+ (R04109, EC 1.2.1.70). Catalysed by glutamyl-tRNA reductase: hemA (t1099).
(3) (S)-4-Amino-5-oxopentanoate <=> 5-Aminolevulinate. 5-Aminolevulinate <=> (S)-4-Amino-5-oxopentanoate (R02272, EC 5.4.3.8). Catalysed by glutamate-1-semialdehyde 2,1-aminomutase: hemL (t0203).
(4) 5-Aminolevulinate <=> Porphobilinogen. 2 5-Aminolevulinate <=> Porphobilinogen + 2 H2O (R00036, EC 4.2.1.24). Catalysed by porphobilinogen synthase: hemB (t2492).
(5) Porphobilinogen <=> Hydroxymethylbilane. 4 Porphobilinogen + H2O <=> Hydroxymethylbilane + 4 Ammonia (R00084, EC 2.5.1.61). Catalysed by hydroxymethylbilane synthase: hemC (t3359).
(6) Hydroxymethylbilane <=> Uroporphyrinogen III. Hydroxymethylbilane <=> Uroporphyrinogen III + H2O (R03165, EC 4.2.1.75). Catalysed by uroporphyrinogen-III synthase: hemD (t3360).
(7) Uroporphyrinogen III <=> Coproporphyrinogen III. Uroporphyrinogen III <=> Coproporphyrinogen III + 4 CO2 (R03197, EC 4.1.1.37). Catalysed by uroporphyrinogen decarboxylase: hemE (t3464).
(8) Coproporphyrinogen III <=> Protoporphyrinogen IX. Coproporphyrinogen III + Oxygen <=> Protoporphyrinogen IX + 2 CO2 + 2 H2O (R03220, EC 1.3.3.3). Catalysed by coproporphyrinogen III oxidase: hemF (t0407). Alternatively: Coproporphyrinogen III + 2 S-Adenosyl-L-methionine <=> Protoporphyrinogen IX + 2 CO2 + 2 L-Methionine + 2 5'-Deoxyadenosine (R06895, EC 1.3.98.3). Catalysed by oxygen-independent coproporphyrinogen III oxidase: hemN (t3617).
(9) Protoporphyrinogen IX <=> Protoporphyrin. Protoporphyrinogen IX + 3 Quinone <=> Protoporphyrin + 3 Hydroquinone (R09489, EC 1.3.5.3). Catalysed by menaquinone-dependent protoporphyrinogen oxidase: hemG (t3311).
(10) Protoporphyrin <=> Heme. Protoporphyrin + Fe2+ <=> Heme + 2 H+ (R00310, EC 4.98.1.1). Catalysed by protoporphyrin/coproporphyrin ferrochelatase: hemH (t2371).

Histidine biosynthesis, PRPP => histidine (module M00026, complete in this genome):
(1) 5-Phospho-alpha-D-ribose 1-diphosphate <=> 1-(5-Phospho-D-ribosyl)-ATP. 1-(5-Phospho-D-ribosyl)-ATP + Diphosphate <=> ATP + 5-Phospho-alpha-D-ribose 1-diphosphate (R01071, EC 2.4.2.17). Catalysed by ATP phosphoribosyltransferase: hisG (t0802).
(2) 1-(5-Phospho-D-ribosyl)-ATP <=> Phosphoribosyl-AMP. 1-(5-Phospho-D-ribosyl)-ATP + H2O <=> Phosphoribosyl-AMP + Diphosphate (R04035, EC 3.6.1.31). Catalysed by phosphoribosyl-AMP cyclohydrolase / phosphoribosyl-ATP pyrophosphohydrolase: hisI (t0795).
(3) Phosphoribosyl-AMP <=> 5-(5-Phospho-D-ribosylaminoformimino)-1-(5-phosphoribosyl)-imidazole-4-carboxamide. Phosphoribosyl-AMP + H2O <=> 5-(5-Phospho-D-ribosylaminoformimino)-1-(5-phosphoribosyl)-imidazole-4-carboxamide (R04037, EC 3.5.4.19). Catalysed by phosphoribosyl-AMP cyclohydrolase / phosphoribosyl-ATP pyrophosphohydrolase: hisI.
(4) 5-(5-Phospho-D-ribosylaminoformimino)-1-(5-phosphoribosyl)-imidazole-4-carboxamide <=> N-(5'-Phospho-D-1'-ribulosylformimino)-5-amino-1-(5''-phospho-D-ribosyl)-4-imidazolecarboxamide (R04640, EC 5.3.1.16). Catalysed by phosphoribosylformimino-5-aminoimidazole carboxamide ribotide isomerase: hisA (t0797).
(5) N-(5'-Phospho-D-1'-ribulosylformimino)-5-amino-1-(5''-phospho-D-ribosyl)-4-imidazolecarboxamide <=> D-erythro-1-(Imidazol-4-yl)glycerol 3-phosphate. N-(5'-Phospho-D-1'-ribulosylformimino)-5-amino-1-(5''-phospho-D-ribosyl)-4-imidazolecarboxamide + L-Glutamine <=> D-erythro-1-(Imidazol-4-yl)glycerol 3-phosphate + 1-(5'-Phosphoribosyl)-5-amino-4-imidazolecarboxamide + L-Glutamate (R04558, EC 4.3.2.10). Catalysed by imidazole glycerol-phosphate synthase subunit HisF: hisF (t0796); imidazole glycerol-phosphate synthase subunit HisH: hisH (t0798).
(6) D-erythro-1-(Imidazol-4-yl)glycerol 3-phosphate <=> 3-(Imidazol-4-yl)-2-oxopropyl phosphate. D-erythro-1-(Imidazol-4-yl)glycerol 3-phosphate <=> 3-(Imidazol-4-yl)-2-oxopropyl phosphate + H2O (R03457, EC 4.2.1.19). Catalysed by imidazoleglycerol-phosphate dehydratase / histidinol-phosphatase: hisB (t0799).
(7) 3-(Imidazol-4-yl)-2-oxopropyl phosphate <=> L-Histidinol phosphate. L-Histidinol phosphate + 2-Oxoglutarate <=> 3-(Imidazol-4-yl)-2-oxopropyl phosphate + L-Glutamate (R03243, EC 2.6.1.9). Catalysed by histidinol-phosphate aminotransferase: hisC (t0800).
(8) L-Histidinol phosphate <=> L-Histidinol. L-Histidinol phosphate + H2O <=> L-Histidinol + Orthophosphate (R03013, EC 3.1.3.15). Catalysed by imidazoleglycerol-phosphate dehydratase / histidinol-phosphatase: hisB.
(9) L-Histidinol <=> L-Histidinal. L-Histidinol + NAD+ <=> L-Histidinal + NADH + H+ (R03012, EC 1.1.1.23). Catalysed by histidinol dehydrogenase: hisD (t0801).
(10) L-Histidinal <=> L-Histidine. L-Histidinal + H2O + NAD+ <=> L-Histidine + NADH + H+ (R01163, EC 1.1.1.23). Catalysed by histidinol dehydrogenase: hisD.

KDO2-lipid A biosynthesis, Raetz pathway, LpxL-LpxM type (module M00060, complete in this genome):
(1) UDP-N-acetyl-alpha-D-glucosamine <=> UDP-3-O-(3-hydroxytetradecanoyl)-N-acetylglucosamine. (3R)-3-Hydroxytetradecanoyl-[acyl-carrier protein] + UDP-N-acetyl-alpha-D-glucosamine <=> Acyl-carrier protein + UDP-3-O-(3-hydroxytetradecanoyl)-N-acetylglucosamine (R04567, EC 2.3.1.129). Catalysed by UDP-N-acetylglucosamine acyltransferase: lpxA (t0229).
(2) UDP-3-O-(3-hydroxytetradecanoyl)-N-acetylglucosamine <=> UDP-3-O-(3-hydroxytetradecanoyl)-D-glucosamine. UDP-3-O-(3-hydroxytetradecanoyl)-N-acetylglucosamine + H2O <=> UDP-3-O-(3-hydroxytetradecanoyl)-D-glucosamine + Acetate (R04587, EC 3.5.1.108). Catalysed by UDP-3-O-[3-hydroxymyristoyl] N-acetylglucosamine deacetylase: lpxC (t0138).
(3) UDP-3-O-(3-hydroxytetradecanoyl)-D-glucosamine <=> UDP-2,3-bis(3-hydroxytetradecanoyl)glucosamine. UDP-3-O-(3-hydroxytetradecanoyl)-D-glucosamine + (3R)-3-Hydroxytetradecanoyl-[acyl-carrier protein] <=> UDP-2,3-bis(3-hydroxytetradecanoyl)glucosamine + Acyl-carrier protein (R04550, EC 2.3.1.191). Catalysed by UDP-3-O-[3-hydroxymyristoyl] glucosamine N-acyltransferase: lpxD (t0227).
(4) UDP-2,3-bis(3-hydroxytetradecanoyl)glucosamine <=> Lipid X. UDP-2,3-bis(3-hydroxytetradecanoyl)glucosamine + H2O <=> UMP + Lipid X (R04549, EC 3.6.1.54). Catalysed by UDP-2,3-diacylglucosamine hydrolase: ybbF (t2326).
(5) UDP-2,3-bis(3-hydroxytetradecanoyl)glucosamine + Lipid X <=> Lipid A disaccharide. UDP-2,3-bis(3-hydroxytetradecanoyl)glucosamine + Lipid X <=> UDP + Lipid A disaccharide (R04606, EC 2.4.1.182). Catalysed by lipid-A-disaccharide synthase: lpxB (t0230).
(6) Lipid A disaccharide <=> 2,3,2'3'-Tetrakis(3-hydroxytetradecanoyl)-D-glucosaminyl-1,6-beta-D-glucosamine 1,4'-bisphosphate. ATP + Lipid A disaccharide <=> ADP + 2,3,2'3'-Tetrakis(3-hydroxytetradecanoyl)-D-glucosaminyl-1,6-beta-D-glucosamine 1,4'-bisphosphate (R04657, EC 2.7.1.130). Catalysed by tetraacyldisaccharide 4'-kinase: lpxK (t1949).
(7) 2,3,2'3'-Tetrakis(3-hydroxytetradecanoyl)-D-glucosaminyl-1,6-beta-D-glucosamine 1,4'-bisphosphate <=> 3-Deoxy-D-manno-octulosonyl-lipid IV(A). 2,3,2'3'-Tetrakis(3-hydroxytetradecanoyl)-D-glucosaminyl-1,6-beta-D-glucosamine 1,4'-bisphosphate + CMP-3-deoxy-D-manno-octulosonate <=> 3-Deoxy-D-manno-octulosonyl-lipid IV(A) + CMP (R04658, EC 2.4.99.12). Catalysed by 3-deoxy-D-manno-octulosonic-acid transferase: kdtA (t3794).
(8) 3-Deoxy-D-manno-octulosonyl-lipid IV(A) <=> KDO2-lipid IVA. 3-Deoxy-D-manno-octulosonyl-lipid IV(A) + CMP-3-deoxy-D-manno-octulosonate <=> KDO2-lipid IVA + CMP (R05074, EC 2.4.99.13). Catalysed by 3-deoxy-D-manno-octulosonic-acid transferase: kdtA.
(9) KDO2-lipid IVA <=> Lauroyl-KDO2-lipid IV(A). Dodecanoyl-[acyl-carrier protein] + KDO2-lipid IVA <=> Lauroyl-KDO2-lipid IV(A) + Acyl-carrier protein (R05146, EC 2.3.1.241). Catalysed by Kdo2-lipid IVA lauroyltransferase/acyltransferase: htrB (t1765).
(10) Lauroyl-KDO2-lipid IV(A) <=> KDO2-lipid A. Tetradecanoyl-[acp] + Lauroyl-KDO2-lipid IV(A) <=> KDO2-lipid A + Acyl-carrier protein (R05075, EC 2.3.1.243). Catalysed by lauroyl-Kdo2-lipid IVA myristoyltransferase: msbB (t0988).

Glycolysis (Embden-Meyerhof pathway), glucose => pyruvate (module M00001, complete in this genome):
(1) alpha-D-Glucose <=> alpha-D-Glucose 6-phosphate. ATP + alpha-D-Glucose <=> ADP + alpha-D-Glucose 6-phosphate (R01786, EC 2.7.1.2). Catalysed by glucokinase: glk (t0454).
(2) alpha-D-Glucose 6-phosphate <=> D-Fructose 6-phosphate. Reaction R13199 (pgi), as in step 9 of module M00004.
(3) D-Fructose 6-phosphate <=> D-Fructose 1,6-bisphosphate. ATP + D-Fructose 6-phosphate <=> ADP + D-Fructose 1,6-bisphosphate (R00756, EC 2.7.1.11). Catalysed by 6-phosphofructokinase 1: pfkA (t3557); 6-phosphofructokinase 2: pfkB (t1206).
(4) D-Fructose 1,6-bisphosphate <=> Glycerone phosphate + D-Glyceraldehyde 3-phosphate (R01068, EC 4.1.2.13). Catalysed by fructose-bisphosphate aldolase, class II: fba (t2987); fructose-bisphosphate aldolase, class I: fbaB (t0715).
(5) Glycerone phosphate <=> D-Glyceraldehyde 3-phosphate. D-Glyceraldehyde 3-phosphate <=> Glycerone phosphate (R01015, EC 5.3.1.1). Catalysed by triosephosphate isomerase (TIM): tpiA (t3537).
(6) D-Glyceraldehyde 3-phosphate <=> 3-Phospho-D-glyceroyl phosphate. D-Glyceraldehyde 3-phosphate + Orthophosphate + NAD+ <=> 3-Phospho-D-glyceroyl phosphate + NADH + H+ (R01061, EC 1.2.1.12). Catalysed by glyceraldehyde 3-phosphate dehydrogenase (phosphorylating): gapA (t1169).
(7) 3-Phospho-D-glyceroyl phosphate <=> 3-Phospho-D-glycerate. ATP + 3-Phospho-D-glycerate <=> ADP + 3-Phospho-D-glyceroyl phosphate (R01512, EC 2.7.2.3). Catalysed by phosphoglycerate kinase: pgk (t2988).
(8) 3-Phospho-D-glycerate <=> 2-Phospho-D-glycerate. 2-Phospho-D-glycerate <=> 3-Phospho-D-glycerate (R01518, EC 5.4.2.11, 5.4.2.12). Catalysed by 2,3-bisphosphoglycerate-dependent phosphoglycerate mutase: gpmA (t2115); 2,3-bisphosphoglycerate-independent phosphoglycerate mutase: t3815; 2,3-bisphosphoglycerate-dependent phosphoglycerate mutase: gpmB (t4624).
(9) 2-Phospho-D-glycerate <=> Phosphoenolpyruvate. 2-Phospho-D-glycerate <=> Phosphoenolpyruvate + H2O (R00658, EC 4.2.1.11). Catalysed by enolase 1/2/3: eno (t2853).
(10) Phosphoenolpyruvate <=> Pyruvate. ATP + Pyruvate <=> ADP + Phosphoenolpyruvate (R00200, EC 2.7.1.40). Catalysed by pyruvate kinase: pykA (t0989), pykF (t1246).

Lysine biosynthesis, succinyl-DAP pathway, aspartate => lysine (module M00016, complete in this genome):
(1) L-Aspartate <=> 4-Phospho-L-aspartate. ATP + L-Aspartate <=> ADP + 4-Phospho-L-aspartate (R00480, EC 2.7.2.4). Catalysed by aspartate kinase: lysC (t4126); bifunctional aspartokinase / homoserine dehydrogenase 1: thrA (t0002); bifunctional aspartokinase / homoserine dehydrogenase 2: metL (t3517).
(2) 4-Phospho-L-aspartate <=> L-Aspartate 4-semialdehyde. L-Aspartate 4-semialdehyde + Orthophosphate + NADP+ <=> 4-Phospho-L-aspartate + NADPH + H+ (R02291, EC 1.2.1.11). Catalysed by aspartate-semialdehyde dehydrogenase: asd (t3981).
(3) L-Aspartate 4-semialdehyde <=> (2S,4S)-4-Hydroxy-2,3,4,5-tetrahydrodipicolinate. L-Aspartate 4-semialdehyde + Pyruvate <=> (2S,4S)-4-Hydroxy-2,3,4,5-tetrahydrodipicolinate + H2O (R10147, EC 4.3.3.7). Catalysed by 4-hydroxy-tetrahydrodipicolinate synthase: dapA (t0370).
(4) (2S,4S)-4-Hydroxy-2,3,4,5-tetrahydrodipicolinate <=> 2,3,4,5-Tetrahydrodipicolinate. 2,3,4,5-Tetrahydrodipicolinate + NAD+ + H2O <=> (2S,4S)-4-Hydroxy-2,3,4,5-tetrahydrodipicolinate + NADH + H+ (R04198, EC 1.17.1.8). Catalysed by 4-hydroxy-tetrahydrodipicolinate reductase: dapB (t0066). Alternatively: 2,3,4,5-Tetrahydrodipicolinate + NADP+ + H2O <=> (2S,4S)-4-Hydroxy-2,3,4,5-tetrahydrodipicolinate + NADPH + H+ (R04199, EC 1.17.1.8). Catalysed by 4-hydroxy-tetrahydrodipicolinate reductase: dapB.
(5) 2,3,4,5-Tetrahydrodipicolinate <=> N-Succinyl-2-L-amino-6-oxoheptanedioate. Succinyl-CoA + 2,3,4,5-Tetrahydrodipicolinate + H2O <=> CoA + N-Succinyl-2-L-amino-6-oxoheptanedioate (R04365, EC 2.3.1.117). Catalysed by 2,3,4,5-tetrahydropyridine-2,6-dicarboxylate N-succinyltransferase: dapD (t0214).
(6) N-Succinyl-2-L-amino-6-oxoheptanedioate <=> N-Succinyl-LL-2,6-diaminoheptanedioate. N-Succinyl-LL-2,6-diaminoheptanedioate + 2-Oxoglutarate <=> N-Succinyl-2-L-amino-6-oxoheptanedioate + L-Glutamate (R04475, EC 2.6.1.17). Catalysed by acetylornithine/N-succinyldiaminopimelate aminotransferase: argD (t4037).
(7) N-Succinyl-LL-2,6-diaminoheptanedioate <=> LL-2,6-Diaminoheptanedioate. N-Succinyl-LL-2,6-diaminoheptanedioate + H2O <=> Succinate + LL-2,6-Diaminoheptanedioate (R02734, EC 3.5.1.18). Catalysed by succinyl-diaminopimelate desuccinylase: dapE (t0376).
(8) LL-2,6-Diaminoheptanedioate <=> meso-2,6-Diaminoheptanedioate (R02735, EC 5.1.1.7). Catalysed by diaminopimelate epimerase: dapF (t3350).
(9) meso-2,6-Diaminoheptanedioate <=> L-Lysine. meso-2,6-Diaminoheptanedioate <=> L-Lysine + CO2 (R00451, EC 4.1.1.20). Catalysed by diaminopimelate decarboxylase: lysA (t2923).

Methionine biosynthesis, aspartate => homoserine => methionine (module M00017, complete in this genome):
(1) L-Aspartate <=> 4-Phospho-L-aspartate. Reaction R00480 (lysC, thrA, metL), as in step 1 of module M00016.
(2) 4-Phospho-L-aspartate <=> L-Aspartate 4-semialdehyde. Reaction R02291 (asd), as in step 2 of module M00016.
(3) L-Aspartate 4-semialdehyde <=> L-Homoserine. L-Homoserine + NAD+ <=> L-Aspartate 4-semialdehyde + NADH + H+ (R01773, EC 1.1.1.3). Catalysed by bifunctional aspartokinase / homoserine dehydrogenase 1: thrA; bifunctional aspartokinase / homoserine dehydrogenase 2: metL. Alternatively: L-Homoserine + NADP+ <=> L-Aspartate 4-semialdehyde + NADPH + H+ (R01775, EC 1.1.1.3). Catalysed by bifunctional aspartokinase / homoserine dehydrogenase 1: thrA; bifunctional aspartokinase / homoserine dehydrogenase 2: metL.
(4) L-Homoserine <=> O-Succinyl-L-homoserine. Succinyl-CoA + L-Homoserine <=> CoA + O-Succinyl-L-homoserine (R01777, EC 2.3.1.46). Catalysed by homoserine O-succinyltransferase/O-acetyltransferase: metA (t4110).
(5) O-Succinyl-L-homoserine <=> L-Cystathionine. O-Succinyl-L-homoserine + L-Cysteine <=> L-Cystathionine + Succinate (R03260, EC 2.5.1.48). Catalysed by cystathionine gamma-synthase: metB (t3518).
(6) From the product of step 3: L-Homoserine <=> O-Phospho-L-homoserine. ATP + L-Homoserine <=> ADP + O-Phospho-L-homoserine (R01771, EC 2.7.1.39). Catalysed by homoserine kinase: thrB (t0003).
(7) O-Phospho-L-homoserine <=> L-Cystathionine. Reaction R13363. No gene is listed for this step.
(8) L-Cystathionine <=> L-Homocysteine. L-Cystathionine + H2O <=> L-Homocysteine + Ammonia + Pyruvate (R01286, EC 4.4.1.13). Catalysed by cysteine-S-conjugate beta-lyase: metC (t3081); cysteine-S-conjugate beta-lyase: t1470.
(9) L-Homocysteine <=> L-Methionine. 5-Methyltetrahydrofolate + L-Homocysteine <=> Tetrahydrofolate + L-Methionine (R00946, EC 2.1.1.13). Catalysed by 5-methyltetrahydrofolate--homocysteine methyltransferase: metH (t4115). Alternatively: 5-Methyltetrahydropteroyltri-L-glutamate + L-Homocysteine <=> Tetrahydropteroyltri-L-glutamate + L-Methionine (R04405, EC 2.1.1.14). Catalysed by 5-methyltetrahydropteroyltriglutamate--homocysteine methyltransferase: metE (t3332).

Cobalamin biosynthesis, cobyrinate a,c-diamide => cobalamin (module M00122, complete in this genome):
(1) Cob(II)yrinate a,c diamide <=> Adenosyl cobyrinate a,c diamide. 2 ATP + 2 Cob(II)yrinate a,c diamide + [Reduced NADPH---hemoprotein reductase] <=> 2 Triphosphate + 2 Adenosyl cobyrinate a,c diamide + [Oxidized NADPH---hemoprotein reductase] (R12184, EC 2.5.1.17). Catalysed by cob(I)alamin adenosyltransferase: btuR (t1631).
(2) Adenosyl cobyrinate a,c diamide <=> Adenosyl cobyrinate hexaamide. Adenosyl cobyrinate a,c diamide + 4 L-Glutamine + 4 ATP + 4 H2O <=> Adenosyl cobyrinate hexaamide + 4 L-Glutamate + 4 Orthophosphate + 4 ADP (R05225, EC 6.3.5.10). Catalysed by adenosylcobyric acid synthase: cbiP (t0855).
(3) Adenosyl cobyrinate hexaamide <=> Adenosyl cobinamide. ATP + Adenosyl cobyrinate hexaamide + (R)-1-Aminopropan-2-ol <=> ADP + Orthophosphate + Adenosyl cobinamide (R07302, EC 6.3.1.10). Catalysed by adenosylcobinamide-phosphate synthase: cbiB (t0839).
(4) Adenosyl cobinamide <=> Adenosyl cobinamide phosphate. Adenosyl cobinamide + ATP <=> Adenosyl cobinamide phosphate + ADP (R05221, EC 2.7.1.156). Catalysed by adenosylcobinamide kinase / adenosylcobinamide-phosphate guanylyltransferase: cobU (t0856). Alternatively: Adenosyl cobinamide + GTP <=> Adenosyl cobinamide phosphate + GDP (R06558, EC 2.7.1.156). Catalysed by adenosylcobinamide kinase / adenosylcobinamide-phosphate guanylyltransferase: cobU.
  Alternative to steps 3-4: Adenosyl cobyrinate hexaamide <=> Adenosyl cobinamide phosphate. Adenosyl cobyrinate hexaamide + D-1-Aminopropan-2-ol O-phosphate + ATP <=> Adenosyl cobinamide phosphate + ADP + Orthophosphate (R06529, EC 6.3.1.10). Catalysed by adenosylcobinamide-phosphate synthase: cbiB.
(5) Adenosyl cobinamide phosphate <=> Adenosine-GDP-cobinamide. Adenosyl cobinamide phosphate + GTP <=> Adenosine-GDP-cobinamide + Diphosphate (R05222, EC 2.7.7.62). Catalysed by adenosylcobinamide kinase / adenosylcobinamide-phosphate guanylyltransferase: cobU.
(6) New starting compound: Dimethylbenzimidazole <=> N1-(5-Phospho-alpha-D-ribosyl)-5,6-dimethylbenzimidazole. Nicotinate D-ribonucleotide + Dimethylbenzimidazole <=> Nicotinate + N1-(5-Phospho-alpha-D-ribosyl)-5,6-dimethylbenzimidazole + H+ (R04148, EC 2.4.2.21). Catalysed by nicotinate-nucleotide--dimethylbenzimidazole phosphoribosyltransferase: cobT (t0858).
(7) N1-(5-Phospho-alpha-D-ribosyl)-5,6-dimethylbenzimidazole <=> alpha-Ribazole. N1-(5-Phospho-alpha-D-ribosyl)-5,6-dimethylbenzimidazole + H2O <=> alpha-Ribazole + Orthophosphate (R04594, EC 3.1.3.73). Catalysed by alpha-ribazole phosphatase: cobC (t2224).
(8) Adenosine-GDP-cobinamide + alpha-Ribazole <=> Cobamide coenzyme. Cobamide coenzyme + GMP <=> Adenosine-GDP-cobinamide + alpha-Ribazole (R05223, EC 2.7.8.26). Catalysed by adenosylcobinamide-GDP ribazoletransferase: cobS (t0857).

Pimeloyl-ACP biosynthesis, BioC-BioH pathway, malonyl-ACP => pimeloyl-ACP (module M00572, complete in this genome):
(1) Malonyl-[acyl-carrier protein] <=> Malonyl-[acp] methyl ester. S-Adenosyl-L-methionine + Malonyl-[acyl-carrier protein] <=> S-Adenosyl-L-homocysteine + Malonyl-[acp] methyl ester (R09543, EC 2.1.1.197). Catalysed by malonyl-CoA O-methyltransferase: bioC (t2091).
(2) Malonyl-[acp] methyl ester <=> 3-Ketoglutaryl-[acp] methyl ester. Malonyl-[acp] methyl ester + Malonyl-[acyl-carrier protein] <=> 3-Ketoglutaryl-[acp] methyl ester + CO2 + Acyl-carrier protein (R10115, EC 2.3.1.179, 2.3.1.41). Catalysed by 3-oxoacyl-[acyl-carrier-protein] synthase I: fabB; 3-oxoacyl-[acyl-carrier-protein] synthase II: fabF.
(3) 3-Ketoglutaryl-[acp] methyl ester <=> 3-Hydroxyglutaryl-[acp] methyl ester. 3-Ketoglutaryl-[acp] methyl ester + NADPH + H+ <=> 3-Hydroxyglutaryl-[acp] methyl ester + NADP+ (R10116, EC 1.1.1.100). Catalysed by 3-oxoacyl-[acyl-carrier protein] reductase: fabG.
(4) 3-Hydroxyglutaryl-[acp] methyl ester <=> Enoylglutaryl-[acp] methyl ester. 3-Hydroxyglutaryl-[acp] methyl ester <=> Enoylglutaryl-[acp] methyl ester + H2O (R10117, EC 4.2.1.59). Catalysed by 3-hydroxyacyl-[acyl-carrier-protein] dehydratase: fabZ.
(5) Enoylglutaryl-[acp] methyl ester <=> Glutaryl-[acp] methyl ester. Enoylglutaryl-[acp] methyl ester + NADPH + H+ <=> Glutaryl-[acp] methyl ester + NADP+ (R10118, EC 1.3.1.10). Catalysed by enoyl-[acyl-carrier protein] reductase I: fabI.
(6) Glutaryl-[acp] methyl ester <=> 3-Ketopimeloyl-[acp] methyl ester. Glutaryl-[acp] methyl ester + Malonyl-[acyl-carrier protein] <=> 3-Ketopimeloyl-[acp] methyl ester + CO2 + Acyl-carrier protein (R10119, EC 2.3.1.179, 2.3.1.41). Catalysed by 3-oxoacyl-[acyl-carrier-protein] synthase I: fabB; 3-oxoacyl-[acyl-carrier-protein] synthase II: fabF.
(7) 3-Ketopimeloyl-[acp] methyl ester <=> 3-Hydroxypimeloyl-[acp] methyl ester. 3-Ketopimeloyl-[acp] methyl ester + NADPH + H+ <=> 3-Hydroxypimeloyl-[acp] methyl ester + NADP+ (R10120, EC 1.1.1.100). Catalysed by 3-oxoacyl-[acyl-carrier protein] reductase: fabG.
(8) 3-Hydroxypimeloyl-[acp] methyl ester <=> Enoylpimeloyl-[acp] methyl ester. 3-Hydroxypimeloyl-[acp] methyl ester <=> Enoylpimeloyl-[acp] methyl ester + H2O (R10121, EC 4.2.1.59). Catalysed by 3-hydroxyacyl-[acyl-carrier-protein] dehydratase: fabZ.
(9) Enoylpimeloyl-[acp] methyl ester <=> Pimeloyl-[acyl-carrier protein] methyl ester. Enoylpimeloyl-[acp] methyl ester + NADPH + H+ <=> Pimeloyl-[acyl-carrier protein] methyl ester + NADP+ (R10122, EC 1.3.1.10). Catalysed by enoyl-[acyl-carrier protein] reductase I: fabI.
(10) Pimeloyl-[acyl-carrier protein] methyl ester <=> Pimeloyl-[acyl-carrier protein]. Pimeloyl-[acyl-carrier protein] methyl ester + H2O <=> Pimeloyl-[acyl-carrier protein] + Methanol (R09725, EC 3.1.1.85). Catalysed by pimeloyl-[acyl-carrier protein] methyl ester esterase: bioH (t3997).

Riboflavin biosynthesis, plants and bacteria, GTP => riboflavin/FMN/FAD (module M00125, complete in this genome):
(1) GTP <=> 2,5-Diamino-6-(5-phospho-D-ribosylamino)pyrimidin-4(3H)-one. GTP + 4 H2O <=> Formate + 2,5-Diamino-6-(5-phospho-D-ribosylamino)pyrimidin-4(3H)-one + 2 Orthophosphate (R00425, EC 3.5.4.25). Catalysed by GTP cyclohydrolase II: ribA (t1624).
(2) 2,5-Diamino-6-(5-phospho-D-ribosylamino)pyrimidin-4(3H)-one <=> 5-Amino-6-(5'-phosphoribosylamino)uracil. 2,5-Diamino-6-(5-phospho-D-ribosylamino)pyrimidin-4(3H)-one + H2O <=> 5-Amino-6-(5'-phosphoribosylamino)uracil + Ammonia (R03459, EC 3.5.4.26). Catalysed by diaminohydroxyphosphoribosylaminopyrimidine deaminase / 5-amino-6-(5-phosphoribosylamino)uracil reductase: ribD (t2447).
(3) 5-Amino-6-(5'-phosphoribosylamino)uracil <=> 5-Amino-6-(5'-phospho-D-ribitylamino)uracil. 5-Amino-6-(5'-phospho-D-ribitylamino)uracil + NADP+ <=> 5-Amino-6-(5'-phosphoribosylamino)uracil + NADPH + H+ (R03458, EC 1.1.1.193). Catalysed by diaminohydroxyphosphoribosylaminopyrimidine deaminase / 5-amino-6-(5-phosphoribosylamino)uracil reductase: ribD.
(4) 5-Amino-6-(5'-phospho-D-ribitylamino)uracil <=> 5-Amino-6-(1-D-ribitylamino)uracil. 5-Amino-6-(5'-phospho-D-ribitylamino)uracil + H2O <=> 5-Amino-6-(1-D-ribitylamino)uracil + Orthophosphate (R07280, EC 3.1.3.104). Catalysed by FMN hydrolase / 5-amino-6-(5-phospho-D-ribitylamino)uracil phosphatase: t2029; FMN hydrolase / 5-amino-6-(5-phospho-D-ribitylamino)uracil phosphatase: yigB (t3347).
(5) New starting compound: D-Ribulose 5-phosphate <=> L-3,4-Dihydroxybutan-2-one 4-phosphate. D-Ribulose 5-phosphate <=> L-3,4-Dihydroxybutan-2-one 4-phosphate + Formate (R07281, EC 4.1.99.12). Catalysed by 3,4-dihydroxy 2-butanone 4-phosphate synthase: ribB (t3115).
(6) 5-Amino-6-(1-D-ribitylamino)uracil + L-3,4-Dihydroxybutan-2-one 4-phosphate <=> 6,7-Dimethyl-8-(D-ribityl)lumazine. 5-Amino-6-(1-D-ribitylamino)uracil + L-3,4-Dihydroxybutan-2-one 4-phosphate <=> 6,7-Dimethyl-8-(D-ribityl)lumazine + 2 H2O + Orthophosphate (R04457, EC 2.5.1.78). Catalysed by 6,7-dimethyl-8-ribityllumazine synthase: ribH (t2446).
(7) 6,7-Dimethyl-8-(D-ribityl)lumazine <=> Riboflavin. 2 6,7-Dimethyl-8-(D-ribityl)lumazine <=> Riboflavin + 5-Amino-6-(1-D-ribitylamino)uracil (R00066, EC 2.5.1.9). Catalysed by riboflavin synthase: ribE (t1294).
(8) Riboflavin <=> FMN. ATP + Riboflavin <=> ADP + FMN (R00549, EC 2.7.1.26). Catalysed by riboflavin kinase / FMN adenylyltransferase: ribF (t0047).
(9) FMN <=> FAD. ATP + FMN <=> Diphosphate + FAD (R00161, EC 2.7.7.2). Catalysed by riboflavin kinase / FMN adenylyltransferase: ribF.

Menaquinone biosynthesis, chorismate (+ polyprenyl-PP) => menaquinol (module M00116, complete in this genome):
(1) Chorismate <=> Isochorismate (R01717, EC 5.4.4.2). Catalysed by isochorismate synthase: entC (t2273); menaquinone-specific isochorismate synthase: menF (t0553).
(2) Isochorismate <=> 2-Succinyl-5-enolpyruvyl-6-hydroxy-3-cyclohexene-1-carboxylate. Isochorismate + 2-Oxoglutarate <=> 2-Succinyl-5-enolpyruvyl-6-hydroxy-3-cyclohexene-1-carboxylate + CO2 (R08165, EC 2.2.1.9). Catalysed by 2-succinyl-5-enolpyruvyl-6-hydroxy-3-cyclohexene-1-carboxylate synthase: menD (t0554).
(3) 2-Succinyl-5-enolpyruvyl-6-hydroxy-3-cyclohexene-1-carboxylate <=> (1R,6R)-6-Hydroxy-2-succinylcyclohexa-2,4-diene-1-carboxylate. 2-Succinyl-5-enolpyruvyl-6-hydroxy-3-cyclohexene-1-carboxylate <=> (1R,6R)-6-Hydroxy-2-succinylcyclohexa-2,4-diene-1-carboxylate + Pyruvate (R08166, EC 4.2.99.20). Catalysed by 2-succinyl-6-hydroxy-2,4-cyclohexadiene-1-carboxylate synthase: yfbB (t0555).
(4) (1R,6R)-6-Hydroxy-2-succinylcyclohexa-2,4-diene-1-carboxylate <=> 2-Succinylbenzoate. 2-Succinylbenzoate + H2O <=> (1R,6R)-6-Hydroxy-2-succinylcyclohexa-2,4-diene-1-carboxylate (R04031, EC 4.2.1.113). Catalysed by o-succinylbenzoate synthase: menC (t0557).
(5) 2-Succinylbenzoate <=> 2-Succinylbenzoyl-CoA. ATP + 2-Succinylbenzoate + CoA <=> AMP + Diphosphate + 2-Succinylbenzoyl-CoA (R04030, EC 6.2.1.26). Catalysed by o-succinylbenzoate---CoA ligase: menE (t0558).
(6) 2-Succinylbenzoyl-CoA <=> 1,4-Dihydroxy-2-naphthoyl-CoA. 2-Succinylbenzoyl-CoA <=> 1,4-Dihydroxy-2-naphthoyl-CoA + H2O (R07263, EC 4.1.3.36). Catalysed by naphthoate synthase: menB (t0556).
(7) 1,4-Dihydroxy-2-naphthoyl-CoA <=> 1,4-Dihydroxy-2-naphthoate. 1,4-Dihydroxy-2-naphthoyl-CoA + H2O <=> 1,4-Dihydroxy-2-naphthoate + CoA (R07262, EC 3.1.2.28). Catalysed by 1,4-dihydroxy-2-naphthoyl-CoA hydrolase: t1234.
(8) 1,4-Dihydroxy-2-naphthoate + all-trans-Polyprenyl diphosphate <=> Demethylmenaquinol. all-trans-Polyprenyl diphosphate + 1,4-Dihydroxy-2-naphthoate <=> Demethylmenaquinol + Diphosphate + CO2 (R10757, EC 2.5.1.74). Catalysed by 1,4-dihydroxy-2-naphthoate polyprenyltransferase: menA (t3528).
